KBase model GCF_001420915.1: Ubiquinone and other terpenoid-quinone biosynthesis
Organism: Agarivorans gilvus
17 reactions and 18 genes.
The model file names no subsystems; reactions are grouped by the subsystem or pathway that their identifiers have in BiGG, VMH, KEGG or MetaCyc, so a group may be only a fragment of its pathway.

1. L-Tyrosine:2-oxoglutarate aminotransferase (rxn00527_c0), EC 2.6.1.1, 2.6.1.5, 2.6.1.57
   2-Oxoglutarate + L-Tyrosine ⇌ L-Glutamate + p-hydroxyphenylpyruvate  (cytosol)
   Genes: (AR383_RS11465 and AR383_RS02400 and AR383_RS19425 and AR383_RS16905 and AR383_RS05405) or AR383_RS03720
   KEGG R00734

2. chorismate pyruvate-lyase (4-hydroxybenzoate-forming) (rxn00966_c0), EC 4.1.3.40
   Chorismate → Pyruvate + 4-Hydroxybenzoate  (cytosol)
   Genes: AR383_RS14860
   KEGG R01302

3. solanesyl-diphosphate:4-hydroxybenzoate nonaprenyltransferase (rxn05034_c0), EC 2.5.1.39
   4-Hydroxybenzoate + Solanesyl diphosphate ⇌ PPi + H+ + Nonaprenyl-4-hydroxybenzoate  (cytosol)
   Genes: AR383_RS14865
   KEGG R07273

4. all-trans-octaprenyl-diphosphate:4-hydroxybenzoate 3-octaprenyltransferase (rxn03893_c0), EC 2.5.1.-, 2.5.1.39
   4-Hydroxybenzoate + Farnesylfarnesylgeraniol → PPi + H+ + 3-Octaprenyl-4-hydroxybenzoate  (cytosol)
   Genes: AR383_RS14865
   KEGG R05615

5. 3-octaprenyl-4-hydroxybenzoate carboxy-lyase (rxn03393_c0), EC 4.1.1.-
   H+ + 3-Octaprenyl-4-hydroxybenzoate → CO2 + 2-Octaprenylphenol  (cytosol)
   Genes: AR383_RS13715 or AR383_RS02700
   KEGG R04986

6. rxn03394 (rxn03394_c0), EC 1.14.13.-
   NADPH + O2 + H+ + 2-Octaprenylphenol → H2O + NADP + 2-Octaprenyl-6-hydroxyphenol  (cytosol)
   Genes: AR383_RS13195
   KEGG R04987

7. S-adenosyl-L-methionine:3-(all-trans-octaprenyl)benzene-1,2-diol 2-O-methyltransferase (rxn03395_c0), EC 2.1.1.222
   S-Adenosyl-L-methionine + 2-Octaprenyl-6-hydroxyphenol ⇌ S-Adenosyl-homocysteine + H+ + 2-Octaprenyl-6-methoxyphenol  (cytosol)
   Genes: AR383_RS05365
   KEGG R04988

8. 3-demethylubiquinone-9 3-o-methyltransferase (rxn11946_c0), EC 2.1.1.64
   S-Adenosyl-L-methionine + 2-Octaprenyl-3-methyl-5-hydroxy-6-methoxy-1,4-benzoquinone ⇌ S-Adenosyl-homocysteine + H+ + Ubiquinone-8  (cytosol)
   Genes: AR383_RS05365
   KEGG R05614

9. rxn03397_c0, EC 2.1.1.201
   S-Adenosyl-L-methionine + 2-Octaprenyl-6-methoxy-1,4-benzoquinone → S-Adenosyl-homocysteine + H+ + 2-Octaprenyl-3-methyl-6-methoxy-1,4-benzoquinone  (cytosol)
   KEGG R04990

10. 2-Octaprenyl-3-methyl-6-methoxy-1,4-benzoquinone ,NADPH2:oxygen oxidoreductase (rxn04139_c0), EC 1.14.13.-
   NADPH + O2 + H+ + 2-Octaprenyl-3-methyl-6-methoxy-1,4-benzoquinone → H2O + NADP + 2-Octaprenyl-3-methyl-5-hydroxy-6-methoxy-1,4-benzoquinone  (cytosol)
   Genes: AR383_RS05780
   KEGG R06146

11. Chorismate hydroxymutase (rxn01258_c0), EC 5.4.4.2, 5.4.99.6
   Chorismate → Isochorismate  (cytosol)
   KEGG R01717

12. 2-succinyl-5-enolpyruvyl-6-hydroxy-3-cyclohexene-1-carboxylate synthase (rxn11702_c0), EC 2.2.1.9
   2-Oxoglutarate + H+ + Isochorismate → CO2 + 2-Succinyl-5-enolpyruvyl-6-hydroxy-3-cyclohexene-1-carboxylate  (cytosol)
   Genes: AR383_RS14245
   KEGG R08165

13. 2-succinyl-6-hydroxy-2,4-cyclohexadiene-1-carboxylate synthase (rxn11703_c0), EC 4.2.99.20
   2-Succinyl-5-enolpyruvyl-6-hydroxy-3-cyclohexene-1-carboxylate → Pyruvate + SHCHC  (cytosol)
   Genes: AR383_RS14240
   KEGG R08166

14. (1R,6R)-6-hydroxy-2-succinylcyclohexa-2,4-diene-1-carboxylate hydrolyase (2-succinylbenzoate-forming) (rxn02832_c0), EC 4.2.1.113
   SHCHC → H2O + Succinylbenzoate  (cytosol)
   Genes: AR383_RS14230
   KEGG R04031

15. O-Succinylbenzoate:CoA ligase (AMP-forming) (rxn02831_c0), EC 6.2.1.26
   ATP + CoA + Succinylbenzoate → PPi + AMP + H+ + Succinylbenzoyl-CoA  (cytosol)
   Genes: AR383_RS14000
   KEGG R04030

16. O-Succinylbenzoyl-CoA 1,4-dihydroxy-2-naphthoate-lyase (rxn02898_c0), EC 4.1.3.36
   Succinylbenzoyl-CoA → CoA + 1-4-Dihydroxy-2-naphthoate  (cytosol)
   Genes: AR383_RS14235
   KEGG R04150

17. 4-(2-carboxyphenyl)-4-oxobutanoyl-CoA dehydratase (cyclizing) (rxn05024_c0), EC 4.1.3.36
   H+ + Succinylbenzoyl-CoA → H2O + 1,4-Dihydroxy-2-naphthoyl-CoA  (cytosol)
   Genes: AR383_RS14235
   KEGG R07263

Genes: AR383_RS14235, AR383_RS05365, AR383_RS14865, AR383_RS14240, AR383_RS11465, AR383_RS02400, AR383_RS19425, AR383_RS16905, AR383_RS05405, AR383_RS03720, AR383_RS14860, AR383_RS05780, AR383_RS13715, AR383_RS02700, AR383_RS14245, AR383_RS13195, AR383_RS14000, AR383_RS14230